Pyruvate metabolism in an organism or community that the file does not name
Subsystem of SRR9220161.asm1 (Gibbons-Lab/2021_microbiome_course_data), a genome-scale metabolic model of an organism or community that the file does not name. It holds 20 reactions and 46 genes.
The model file names no subsystems; reactions are grouped by the subsystem or pathway that their identifiers have in BiGG, VMH, KEGG or MetaCyc, so a group may be only a fragment of its pathway.

reaction | equation | compartment | EC | gene rule | PMID
AADb | Acetate + ATP ⇌ Acetyl-adenylate + Diphosphate | cytosol | - | k141_44_135 | -
AADa | Acetyl-adenylate + Coenzyme A ⇌ Acetyl-CoA + AMP | cytosol | - | k141_44_135 | -
Acetaldehyde dehydrogenase (acetylating) | Acetaldehyde + Coenzyme A + Nicotinamide adenine dinucleotide ⇌ Acetyl-CoA + H+ + Nicotinamide adenine dinucleotide - reduced | cytosol | 1.2.1.10 | k141_114_23 or k141_11_42 or k141_214_10 or k141_75_47 | -
Phosphotransacetylase | Acetyl-CoA + Phosphate ⇌ Acetyl phosphate + Coenzyme A | cytosol | 2.3.1.8 | k141_11_45 or k141_129_4 or k141_93_110 | -
Acetate kinase | Acetate + ATP ⇌ Acetyl phosphate + ADP | cytosol | 2.7.2.1, 2.7.2.15 | k141_106_9 or k141_207_77 or k141_86_20 or k141_93_109 | -
Succinyl-CoA:acetate CoA transferase | Acetate + Succinyl-CoA ⇌ Acetyl-CoA + Succinate | cytosol | 2.8.3.18 | k141_62_4 | -
2-alpha-Hydroxyethylthiamine diphosphate lipoamide | Hydroxy ethyl Thiamin diphosphate + Lipoamide ⇌ S-Acetyldihydrolipoamide + Thiamine diphosphate | cytosol | - | k141_251_23 | -
Acetyl-CoA synthetase | Acetate + ATP + Coenzyme A → Acetyl-CoA + AMP + Diphosphate | cytosol | 6.2.1.1 | k141_44_135 | -
Alcohol dehydrogenase (L-lactaldehyde) | L-Lactaldehyde + Nicotinamide adenine dinucleotide ⇌ H+ + Methylglyoxal + Nicotinamide adenine dinucleotide - reduced | cytosol | 1.1.1.21, 1.1.1.6, 1.1.1.78 | k141_116_28 or k141_214_15 | -
Aldose reductase (acetol) | Acetol cytosol + H+ + Nicotinamide adenine dinucleotide phosphate - reduced → (S)-Propane-1,2-diol + Nicotinamide adenine dinucleotide phosphate | cytosol | - | k141_106_3 or k141_114_24 | -
(S)-Malate:(acceptor) oxidoreductase | Flavin adenine dinucleotide oxidized + L-Malate → Flavin adenine dinucleotide reduced + Oxaloacetate | cytosol | 1.1.5.4 | k141_93_20 | -
Oxaloacetate decarboxylase | H+ + Oxaloacetate → CO2 + Pyruvate | cytosol | 1.1.1.38, 1.1.1.40, 4.1.1.3 | k141_129_4 or k141_207_76 | -
D-lactate dehydrogenase | D-Lactate + Nicotinamide adenine dinucleotide ⇌ H+ + Nicotinamide adenine dinucleotide - reduced + Pyruvate | cytosol | 1.1.1.28 | k141_191_4 or k141_39_3 or k141_51_9 or k141_68_18 | -
Pyruvate formate lyase | Coenzyme A + Pyruvate → Acetyl-CoA + Formate | cytosol | 2.3.1.54 | k141_106_15 or k141_275_60 or k141_46_6 or (k141_106_15 and k141_106_16) or (k141_106_16 and k141_13_56) or (k141_13_56 and k141_13_57) or (k141_192_55 and k141_192_56) or (k141_275_60 and k141_46_7) or (k141_46_6 and k141_46_7) or (k141_46_7 and k141_86_19) or (k141_275_60 and k141_46_6 and k141_46_7) | -
Pyruvate flavodoxin oxidoreductase | Coenzyme A + Flavodoxin (oxidized) - obsolete + H+ + Pyruvate → Acetyl-CoA + CO2 + Flavodoxin (reduced) - obsolete | cytosol | 1.2.7.-, 1.2.7.1 | (k141_191_7 and k141_244_38) or (k141_191_7 and k141_62_30) | -
D-Lactaldehyde NAD+ oxidoreductase (glutathione-formylating) | Reduced glutathione + D-Lactaldehyde + Nicotinamide adenine dinucleotide ⇌ H+ + (R)-S-Lactoylglutathione + Nicotinamide adenine dinucleotide - reduced | cytosol | - | k141_214_15 | -
L LACD | 2 Ferricytochrome c C42H52FeN8O6S2 + L-Lactate → 2 Ferrocytochrome c C42H53FeN8O6S2 + Pyruvate | cytosol | - | k141_280_58 | -
Sodium transport out via ABC system | ATP [cytosol] + H2O [cytosol] + Sodium [cytosol] → ADP [cytosol] + H+ [cytosol] + Sodium [extracellular space] + Phosphate [cytosol] | several | 3.6.3.15, 3.6.3.7 | k141_194_152 | -
Alcohol dehydrogenase  reverse rxn  acetaldehyde   ethanol | Acetaldehyde + H+ + Nicotinamide adenine dinucleotide - reduced ⇌ Ethanol + Nicotinamide adenine dinucleotide | cytosol | 1.1.1.1, 1.1.1.71 | k141_152_22 or k141_156_10 or k141_201_11 or k141_214_15 or k141_215_5 or k141_275_24 or k141_69_22 | -
Alcohol dehydrogenase (ethanol) | Ethanol + Nicotinamide adenine dinucleotide ⇌ Acetaldehyde + H+ + Nicotinamide adenine dinucleotide - reduced | cytosol | 1.1.1.1, 1.1.1.71 | k141_106_3 or k141_11_40 or k141_156_10 or k141_201_11 or k141_214_15 or k141_75_47 | -

Genes: k141_44_135, k141_114_23, k141_11_42, k141_214_10, k141_75_47, k141_106_9, k141_207_77, k141_86_20, k141_93_109, k141_251_23, k141_116_28, k141_214_15, k141_152_22, k141_156_10, k141_201_11, k141_215_5, k141_275_24, k141_69_22, k141_106_3, k141_11_40, k141_114_24, k141_93_20, k141_191_4, k141_39_3, k141_51_9, k141_68_18, k141_280_58, k141_194_152, k141_129_4, k141_207_76, k141_106_15, k141_275_60, k141_46_6, k141_106_16, k141_13_56, k141_13_57, k141_192_55, k141_192_56, k141_46_7, k141_86_19, k141_191_7, k141_244_38, k141_62_30, k141_11_45, k141_93_110, k141_62_4